AGORA2 Enterococcus faecium EnGen0312: Aminobenzoate degradation
Organism: Enterococcus faecium EnGen0312
3 reactions and 6 genes.

1. 4-Nitrophenyl phosphate phosphohydrolase, EC 3.1.3.1, 3.1.3.2, 3.1.3.41
   4-nitrophenyl phosphate(2-) + Water => proton + hydrogenphosphate + 4-Hydroxynitrobenzene, p-Nitrophenol  (cytosol)
   Genes: E6A31_RS02715 or WP_002303943.1

2. Aryl dialkyl phosphate hydrolase
   Aryl dialkyl phosphate + Water <=> Dialkyl phosphate + proton + Phenol  (cytosol)
   Genes: UKQ_RS14640 or WP_002288430.1 or UKQ_RS14645

3. Mandelonitrile benzaldehyde-lyase
   Benzaldehyde cyanohydrin <=> Benzaldehyde + hydrogen cyanide  (cytosol)
   Genes: WP_002336645.1

Genes: E6A31_RS02715, WP_002303943.1, UKQ_RS14640, WP_002288430.1, UKQ_RS14645, WP_002336645.1